KBase model GCF_000007605.1: Inorganic Ion Transport and Metabolism
Organism: Chlamydia caviae GPIC
4 reactions and 4 genes.
The model file names no subsystems; reactions are grouped by the subsystem or pathway that their identifiers have in BiGG, VMH, KEGG or MetaCyc, so a group may be only a fragment of its pathway.

- H2O [cytosol] + ATP [cytosol] + Cd2+ [cytosol] → ADP [cytosol] + Phosphate [cytosol] + H+ [cytosol] + Cd2+ [extracellular space]. Cadmium-translocating P-type ATPase (EC 3.6.3.3, 3.6.3.46, 3.A.3.-.-), encoded by CCA_RS04520.
- H2O [cytosol] + ATP [cytosol] + Zn2+ [extracellular space] → ADP [cytosol] + Phosphate [cytosol] + Zn2+ [cytosol] + H+ [cytosol]. zinc transport via ABC system (EC 3.A.1.15.-, 7.2.2.s), encoded by CCA_RS02205 and CCA_RS01055 and CCA_RS01050.
- H2O [cytosol] + ATP [cytosol] + fe3 [extracellular space] → ADP [cytosol] + Phosphate [cytosol] + H+ [cytosol] + fe3 [cytosol]. ATP phosphohydrolase (ferric-ion-transporting) (EC 3.6.3.30, 7.2.2.e), no gene assigned.
- H2O [cytosol] + ATP [cytosol] + Hg2+ [cytosol] → ADP [cytosol] + Phosphate [cytosol] + H+ [cytosol] + Hg2+ [extracellular space]. Mercury (Hg+2) ABC transporter, encoded by CCA_RS04520.

Genes: CCA_RS04520, CCA_RS02205, CCA_RS01055, CCA_RS01050